Folate biosynthesis in Listeria monocytogenes serotype 1/2a str. 02-5993
Subsystem of 1196180.3 (emmamglass/PATHGENN), a genome-scale metabolic model of Listeria monocytogenes serotype 1/2a str. 02-5993. It holds 14 reactions and 11 genes.
The model file names no subsystems; reactions are grouped by the subsystem or pathway that their identifiers have in BiGG, VMH, KEGG or MetaCyc, so a group may be only a fragment of its pathway.
Identifiers like hco:LOKO_02855 are KEGG genes, often of other species, which seem to stand in for this genome's matching genes.

1. Aminodeoxychorismate Synthase, EC 2.6.1.85
   L-Glutamine + Chorismate <=> ADC + L-Glutamate  (cytosol)
   Genes: hco:LOKO_02855 or lmn:LM5578_0109

2. 7,8-dihydrofolate synthetase, EC 6.3.2.12, 6.3.2.17
   ATP + L-Glutamate + Dihydropteroate => Dihydrofolate + ADP + Phosphate + H+  (cytosol)
   Genes: lmn:LM5578_1697

3. Aminodeoxychorismate Lyase, EC 4.1.3.38
   ADC => ABEE + Pyruvate + H+  (cytosol)
   Genes: lmn:LM5578_0109

4. (2-amino-4-hydroxy-7,8-dihydropteridin-6-yl)methyl-diphosphate:4-aminobenzoate 2-amino-4-hydroxydihydropteridine-6-methenyltransferase, EC 2.5.1.15
   2-Amino-4-hydroxy-6-hydroxymethyl-7-8-dihydropteridinediphosphate + ABEE => Dihydropteroate + PPi  (cytosol)
   Genes: lmn:LM5578_2793

5. 2-Amino-4-hydroxy-6-hydroxymethyl-7,8-dihydropteridine:4-, EC 2.5.1.15
   ABEE + 6-hydroxymethyl dihydropterin <=> H2O + Dihydropteroate  (cytosol)
   Genes: lmn:LM5578_2793

6. Molybdenum Cofactor Biosynthesis Protein 1, EC 4.1.99.18
   H2O + GTP => 8-amino-2,12,12-trihydroxy-4,4a,5a,6,9,10,11,11a,12,12a-decahydro-[1,3,2]dioxaphosphinino[4',5':5,6]pyrano[3,2-g]pteridine 2-oxide + PPi + H+  (cytosol)
   Genes: lmo:lmo1047

7. Gtp 8,9-Hydrolase, EC 3.5.4.16
   H2O + GTP => Formamidopyrimidine nucleoside triphosphate + H+  (cytosol)
   Genes: fmo:C4N19_01830 or lmo:lmo1933

8. Formamidopyrimidine Nucleoside Triphosphate Amidohydrolase, EC 3.5.4.16
   H2O + Formamidopyrimidine nucleoside triphosphate <=> 2,5-Diaminopyrimidine nucleoside triphosphate + Formate + H+  (cytosol)
   Genes: fmo:C4N19_01830 or lmo:lmo1933

9. 2,5-Diaminopyrimidine Nucleoside Triphosphate Mutase, EC 3.5.4.16
   2,5-Diaminopyrimidine nucleoside triphosphate <=> 2,5-Diamino-6-(5'-triphosphoryl-3',4'-trihydroxy-2'-oxopentyl)- amino-4-oxopyrimidine  (cytosol)
   Genes: fmo:C4N19_01830 or lmo:lmo1933

10. 2-Amino-4-Hydroxy-6-(Erythro-1,2,3-Trihydroxypropyl) Dihydropteridine Triphosphate Hydrolase, EC 3.5.4.16
   2,5-Diamino-6-(5'-triphosphoryl-3',4'-trihydroxy-2'-oxopentyl)- amino-4-oxopyrimidine => H2O + 7,8-Dihydroneopterin 3'-triphosphate  (cytosol)
   Genes: fmo:C4N19_01830 or lmo:lmo1933

11. Dihydroneopterin triphosphate pyrophosphatase, EC 3.6.1.-, 3.6.1.67
   7,8-Dihydroneopterin 3'-triphosphate + H2O => Dihydroneopterin phosphate + PPi + H+  (cytosol)
   Genes: nit:NAL212_2038

12. 2-Amino-4-Hydroxy-6-(Erythro-1,2,3-Trihydroxypropyl) Dihydropteridine Triphosphate Phosphohydrolase (Alkaline Optimum), EC 3.1.3.1
   3 H2O + 7,8-Dihydroneopterin 3'-triphosphate => 3 Phosphate + 2 H+ + Dihydroneopterin  (cytosol)
   Genes: llm:llmg_1854

13. Dihydroneopterin Aldolase, EC 4.1.2.25
   Dihydroneopterin <=> 6-hydroxymethyl dihydropterin + Glycolaldehyde  (cytosol)
   Genes: lmo:lmo0225

14. 2-amino-4-hydroxy-6-hydroxymethyldihydropteridine diphosphokinase, EC 2.7.6.3
   ATP + 6-hydroxymethyl dihydropterin <=> AMP + 2 H+ + 2-Amino-4-hydroxy-6-hydroxymethyl-7-8-dihydropteridinediphosphate  (cytosol)
   Genes: lmo:lmo0226

Genes: nit:NAL212_2038, hco:LOKO_02855, lmn:LM5578_0109, lmo:lmo0225, lmn:LM5578_2793, lmn:LM5578_1697, lmo:lmo1047, llm:llmg_1854, fmo:C4N19_01830, lmo:lmo1933, lmo:lmo0226